De Novo Triacylglycerol Biosynthesis TG(20:3(5Z,8Z,11Z)/20:4(5Z,8Z,11Z,14Z)/24:1(15Z)) (SMP0076629, PW077645)

Organism: Bos taurus
Category: Metabolic

Reactions:
1. NADH + Dihydroxyacetone phosphate + Hydrogen Ion => NAD + Glycerol 3-phosphate; enzyme: Glycerol-3-phosphate dehydrogenase [NAD(+)], cytoplasmic (GPD1)
2. Meadoyl-CoA + Glycerol 3-phosphate => Coenzyme A + LPA(20:3(5Z,8Z,11Z)/0:0); enzyme: Dihydroxyacetone phosphate acyltransferase (GNPAT)
3. Transport: LPA(20:3(5Z,8Z,11Z)/0:0) [Mitochondrial Outer Membrane] => LPA(20:3(5Z,8Z,11Z)/0:0) [Endoplasmic Reticulum Membrane]
4. Arachidonyl-CoA + LPA(20:3(5Z,8Z,11Z)/0:0) => Coenzyme A + PA(20:3(5Z,8Z,11Z)/20:4(5Z,8Z,11Z,14Z)); enzyme: 1-acyl-sn-glycerol-3-phosphate acyltransferase alpha (AGPAT1)
5. PA(20:3(5Z,8Z,11Z)/20:4(5Z,8Z,11Z,14Z)) + Water => DG(20:3(5Z,8Z,11Z)/20:4(5Z,8Z,11Z,14Z)/0:0) + Phosphate; enzyme: Lipin 1 (LPIN1)
6. Nervonoyl-CoA + DG(20:3(5Z,8Z,11Z)/20:4(5Z,8Z,11Z,14Z)/0:0) => Coenzyme A + TG(20:3(5Z,8Z,11Z)/20:4(5Z,8Z,11Z,14Z)/24:1(15Z)); enzyme: Diacylglycerol O-acyltransferase 1 (DGAT1)

Linked pathways:
Glycolysis via Dihydroxyacetone phosphate

Proteins:
Glycerol-3-phosphate dehydrogenase [NAD(+)], cytoplasmic (GPD1, Q5EA88); Dihydroxyacetone phosphate acyltransferase (GNPAT, A4IF87); Lipin 1 (LPIN1, E1BPE8); Diacylglycerol O-acyltransferase 1 (DGAT1, Q8MK44); 1-acyl-sn-glycerol-3-phosphate acyltransferase alpha (AGPAT1, Q95JH2)

Metabolites:
Arachidonyl-CoA; Coenzyme A; DG(20:3(5Z,8Z,11Z)/20:4(5Z,8Z,11Z,14Z)/0:0); Dihydroxyacetone phosphate; Glycerol 3-phosphate; Hydrogen Ion; LPA(20:3(5Z,8Z,11Z)/0:0); Meadoyl-CoA; NAD; NADH; Nervonoyl-CoA; PA(20:3(5Z,8Z,11Z)/20:4(5Z,8Z,11Z,14Z)); Phosphate; TG(20:3(5Z,8Z,11Z)/20:4(5Z,8Z,11Z,14Z)/24:1(15Z)); Water

Description:
A triglyceride (TG, triacylglycerol, TAG, or triacylglyceride) is an ester derived from glycerol and three fatty acids. Triglycerides are the main constituents of body fat in humans and other animals, as well as vegetable fat. They are also present in the blood to enable the bidirectional transference of adipose fat and blood glucose from the liver, and are a major component of human skin oils (Wikipedia). De novo biosynthesis of triglycerides is also known as the phosphatidic acid pathway, and it is mainly associated with the liver and adipose tissue. All membrane-localized enzymes are coloured dark green in the image. First, dihydroxyacetone phosphate (or glycerone phosphate) from glycolysis is used by the cytosolic enzyme glycerol-3-phosphate dehydrogenase [NAD(+)] to synthesize sn-glycerol 3-phosphate. Second, the mitochondrial outer membrane enzyme glycerol-3-phosphate acyltransferase esterifies an acyl-group to the sn-1 position of sn-glycerol 3-phosphate to form 1-acyl-sn-glycerol 3-phosphate (lysophosphatidic acid or LPA). The next three steps are localized to the endoplasmic reticulum membrane. The enzyme 1-acyl-sn-glycerol-3-phosphate acyltransferase converts LPA into phosphatidic acid (1,2-diacyl-sn-glycerol 3-phosphate) by esterifying an acyl-group to the sn-2 position of the glycerol backbone. Next, magnesium-dependent phosphatidate phosphatase catalyzes the conversion of phosphatidic acid into diacylglycerol. Last, the enzyme diacylglycerol O-acyltransferase synthesizes triacylglycerol from diacylglycerol and a fatty acyl-CoA.